Alanine, aspartate and glutamate metabolism in an organism or community that the file does not name
Subsystem of D. longicatena H1 (complicatedZ/CGP), a genome-scale metabolic model of an organism or community that the file does not name. It holds 14 reactions and 20 genes.
The model file names no subsystems; reactions are grouped by the subsystem or pathway that their identifiers have in BiGG, VMH, KEGG or MetaCyc, so a group may be only a fragment of its pathway.

reaction | equation | compartment | EC | gene rule | PMID
rxn00113_c0: Carbon-dioxide:ammonia ligase (ADP-forming,carbamate-phosphorylating) | H2O + 2 ATP + CO2 + NH3 -> 2 ADP + Phosphate + 3 H+ + Carbamoylphosphate | cytosol | 6.3.4.16, 6.3.4.16- | AJKBPMOI_01734 | -
rxn00278_c0: L-Alanine:NAD+ oxidoreductase (deaminating) | H2O + NAD + L-Alanine <-> NADH + NH3 + Pyruvate + H+ | cytosol | 1.4.1.1 | AJKBPMOI_02402 | -
rxn00191_c0: L-Alanine:2-oxoglutarate aminotransferase | 2-Oxoglutarate + L-Alanine <-> Pyruvate + L-Glutamate | cytosol | 2.6.1.2 | AJKBPMOI_00367 | -
rxn00555_c0: L-glutamine:D-fructose-6-phosphate isomerase (deaminating) | L-Glutamine + D-fructose-6-phosphate <-> L-Glutamate + D-Glucosamine phosphate | cytosol | 2.6.1.16 | AJKBPMOI_00088 | -
rxn00187_c0: L-Glutamate:ammonia ligase (ADP-forming) | ATP + NH3 + L-Glutamate -> ADP + Phosphate + L-Glutamine + H+ | cytosol | 6.3.1.2 | AJKBPMOI_00139 or AJKBPMOI_00399 | -
rxn00189_c0: L-Glutamine amidohydrolase | H2O + L-Glutamine -> NH3 + L-Glutamate | cytosol | 3.5.1.2, 3.5.1.38, 6.3.5.4 | AJKBPMOI_01328 or AJKBPMOI_01329 or AJKBPMOI_01469 | -
rxn00184_c0: L-Glutamate:NADP+ oxidoreductase (deaminating) | H2O + NADP + L-Glutamate <-> NADPH + NH3 + 2-Oxoglutarate + H+ | cytosol | 1.4.1.3, 1.4.1.4 | AJKBPMOI_01410 or AJKBPMOI_00833 or AJKBPMOI_01409 | -
rxn00260_c0: L-Aspartate:2-oxoglutarate aminotransferase | 2-Oxoglutarate + L-Aspartate <-> L-Glutamate + Oxaloacetate | cytosol | 2.6.1.1 | AJKBPMOI_00857 or AJKBPMOI_00754 or AJKBPMOI_02716 or AJKBPMOI_00754 | -
rxn00085_c0: L-Glutamate:NADP+ oxidoreductase (transaminating) | NADP + 2 L-Glutamate <-> NADPH + 2-Oxoglutarate + L-Glutamine + H+ | cytosol | 1.4.1.13 | AJKBPMOI_01409 and AJKBPMOI_01410 | -
rxn00262_c0: L-Aspartic acid:oxygen oxidoreductase (deaminating) | H2O + O2 + L-Aspartate -> NH3 + H2O2 + Oxaloacetate | cytosol | 1.4.3.16, 1.4.3.2 | AJKBPMOI_01799 | -
rxn00802_c0: 2-(Nomega-L-arginino)succinate arginine-lyase (fumarate-forming) | L-Argininosuccinate <-> L-Arginine + Fumarate | cytosol | 4.3.2.1 | AJKBPMOI_00923 | -
rxn00340_c0: L-Aspartate:ammonia ligase (AMP-forming) | ATP + NH3 + L-Aspartate -> PPi + AMP + 2 H+ + L-Asparagine | cytosol | 6.3.1.1, 6.3.5.4 | AJKBPMOI_01049 | -
rxn00342_c0: L-Asparagine amidohydrolase | H2O + L-Asparagine -> NH3 + L-Aspartate | cytosol | 3.5.1.1, 3.5.1.38 | AJKBPMOI_00798 | -
rxn01434_c0: L-Citrulline:L-aspartate ligase (AMP-forming) | ATP + L-Aspartate + Citrulline -> PPi + AMP + 2 H+ + L-Argininosuccinate | cytosol | 6.3.4.5 | AJKBPMOI_00727 | -

Genes: AJKBPMOI_01799, AJKBPMOI_00367, AJKBPMOI_00923, AJKBPMOI_01049, AJKBPMOI_00088, AJKBPMOI_00139, AJKBPMOI_00399, AJKBPMOI_01734, AJKBPMOI_01328, AJKBPMOI_01329, AJKBPMOI_01469, AJKBPMOI_01410, AJKBPMOI_00833, AJKBPMOI_01409, AJKBPMOI_02402, AJKBPMOI_00857, AJKBPMOI_00754, AJKBPMOI_02716, AJKBPMOI_00727, AJKBPMOI_00798